One subsystem of Model Exported from COBRA Toolbox (emilpaulitz/PCM), a genome-scale metabolic model of an organism or community that the file does not name: 9 reactions and 8 genes.

reaction | equation | compartment | EC | gene rule | PMID
1-deoxy-D-xylulose-5-phosphate_isomeroreductase | NADP+ + 2-C-Methyl-D-erythritol_4-phosphate <-> NADPH + H+, proton + 1-Deoxy-D-xylulose_5-phosphate | chloroplast | 1.1.1.267 | ATShahdara_5G61310 | -
isopentenyl-diphosphate:ferredoxin oxidoreductase | 2 H+, proton + 2 Reduced ferredoxin + [PR0101] 1-Hydroxy-2-methyl-2-butenyl_4-diphosphate -> H2O, water + [PR0101] Isopentenyl_diphosphate + 2 Oxidized ferredoxin | chloroplast | 1.17.7.4 | ATShahdara_4G41400 | -
isopentenyl-diphosphate Delta3-Delta2-isomerase | [PR0101] Isopentenyl_diphosphate <-> Dimethylallyl_diphosphate | chloroplast | 5.3.3.2 | ATShahdara_3G11870 or ATShahdara_5G24140 | -
dimethylallyl diphosphate:ferredoxin oxidoreductase | 2 H+, proton + 2 Reduced ferredoxin + [PR0101] 1-Hydroxy-2-methyl-2-butenyl_4-diphosphate -> H2O, water + 2 Oxidized ferredoxin + Dimethylallyl_diphosphate | chloroplast | 1.17.7.4 | ATShahdara_4G41400 | -
1-deoxy-D-xylulose-5-phosphate_synthase | Pyruvate + H+, proton + Glyceraldehyde 3-phosphate -> CO2, carbon dioxide + 1-Deoxy-D-xylulose_5-phosphate | chloroplast | 2.2.1.7 | ATShahdara_4G22730 | -
2-C-methyl-D-erythritol 4-phosphate cytidylyltransferase | Cytidine triphosphate + H+, proton + 2-C-Methyl-D-erythritol_4-phosphate <-> Diphosphate, Pyrophosphate + 4-Cytidine_5-diphospho-2-C-methyl-D-erythritol | chloroplast | 2.7.7.60 | ATShahdara_2G11300 | -
CDP-ME_kinase | Adenosine 5-triphosphate + 4-Cytidine_5-diphospho-2-C-methyl-D-erythritol -> Adenosine 5-diphosphate + H+, proton + 2-Phospho-4-cytidine_5-diphospho-2-C-methyl-D-erythritol | chloroplast | 2.7.1.148 | ATShahdara_2G25590 | -
(E)-4-hydroxy-3-methylbut-2-enyl-diphosphate synthase | H+, proton + 2 Reduced ferredoxin + 2-C-Methyl-D-erythritol 2 4-cyclodiphosphate -> H2O, water + 2 Oxidized ferredoxin + [PR0101] 1-Hydroxy-2-methyl-2-butenyl_4-diphosphate | chloroplast | 1.17.7.1 | - | -
2-Phospho-4-(cytidine 5'-diphospho)-2-C-methyl-D-erythritol CMP-lyase (cyclizing) | 2-Phospho-4-cytidine_5-diphospho-2-C-methyl-D-erythritol -> Cytidine 5-monophosphate + 2-C-Methyl-D-erythritol 2 4-cyclodiphosphate | chloroplast | 4.6.1.12 | ATShahdara_1G56810 | -

Subsystem: MetaCyc:methylerythritol phosphate pathway II